RA4 (SystemsBioinformatics/pub-data): Chloroalkane and chloroalkene degradation
Organism: Pseudomonas putida KT2440
10 reactions and 27 genes.

1. Formaldehyde:NAD+ oxidoreductase (R00604), EC 1.2.1.46
   H2O + NAD+ + Formaldehyde <=> NADH + Formate + H+  (system)
   Genes: PP_3970 or PP_0328

2. 1,2-Dichloroethane halidohydrolase (R05284), EC 3.8.1.5
   H2O + 1,2-Dichloroethane <=> Hydrochloric acid + 2-Chloroethanol  (system)
   Genes: PP_2201 or PP_4624

3. trans-1,3-Dichloropropene chlorohydrolase (R05367), EC 3.8.1.5
   H2O + trans-1,3-Dichloropropene <=> Hydrochloric acid + trans-3-Chloro-2-propene-1-ol  (system)
   Genes: PP_2201 or PP_4624

4. cis-1,3-Dichloropropene chlorohydrolase (R05368), EC 3.8.1.5
   H2O + cis-1,3-Dichloropropene <=> Hydrochloric acid + cis-3-Chloro-2-propene-1-ol  (system)
   Genes: PP_2201 or PP_4624

5. cis-3-chloro-2-propene-1-ol:NAD+ oxidoreductase (R05234), EC 1.1.1.1
   NAD+ + cis-3-Chloro-2-propene-1-ol <=> NADH + H+ + cis-3-Chloroallyl aldehyde  (system)
   Genes: PP_1616 or PP_3839 or PP_5210 or PP_2962 or PP_4760 or PP_2988 or PP_0072 or PP_2426 or PP_1720 or PP_2953 or PP_2803 or PP_2682 or PP_2049

6. rxn06890 (R05238), EC 1.2.1.3
   H2O + cis-3-Chloroallyl aldehyde <=> 2 H+ + cis-3-Chloroacrylic acid  (system)
   Genes: PP_2487 or PP_3646 or PP_1948 or PP_0708 or PP_5372 or PP_2694 or PP_5120 or PP_5258

7. trans-3-Chloro-2-propene-1-ol:NAD+ oxidoreductase (R05233), EC 1.1.1.1
   NAD+ + trans-3-Chloro-2-propene-1-ol <=> NADH + H+ + trans-3-Chloroallyl aldehyde  (system)
   Genes: PP_1616 or PP_3839 or PP_5210 or PP_2962 or PP_4760 or PP_2988 or PP_0072 or PP_2426 or PP_1720 or PP_2953 or PP_2803 or PP_2682 or PP_2049

8. rxn03552 (R05237), EC 1.2.1.3
   H2O + trans-3-Chloroallyl aldehyde <=> 2 H+ + trans-3-Chloroacrylic acid  (system)
   Genes: PP_2487 or PP_3646 or PP_1948 or PP_0708 or PP_5372 or PP_2694 or PP_5120 or PP_5258

9. 2-chloroethanol:cytochrome c oxidoreductase (R05285), EC 1.1.2.8
   2 Ferricytochrome c + 2-Chloroethanol <=> 2 H+ + 2 Ferrocytochrome c + Chloroacetaldehyde  (system)
   Genes: PP_2679 or PP_2674

10. Chloroacetaldehyde:NAD+ oxidoreductase (R05286), EC 1.2.1.3
   H2O + NAD+ + Chloroacetaldehyde <=> NADH + H+ + Chloroacetic acid  (system)
   Genes: PP_2487 or PP_3646 or PP_1948 or PP_0708 or PP_5372 or PP_2694 or PP_5120 or PP_5258